One subsystem of AGORA2 Salmonella enterica subsp enterica serovar Enteritidis str CDC 2010K 1558, a genome-scale metabolic model of Salmonella enterica subsp enterica serovar Enteritidis str CDC 2010K 1558, version 2.01: 6 reactions and 8 genes.

1. Adenosine phosphosulfate reductase (Menaquinol), EC 1.8.4.8
   Menaquinol 8 + Phosphoadenosine phosphosulfate => 2 proton + Menaquinone 8 + adenosine 3,5-bismonophosphate(4-) + Sulfite  (cytosol)
   Genes: 885380.3.4333_12.peg

2. sulfite reductase (NADPH2), EC 1.8.1.2
   5 proton + 3 Nicotinamide adenine dinucleotide phosphate - reduced + Sulfite => 3 Water + Hydrogen sulfide + 3 Nicotinamide adenine dinucleotide phosphate  (cytosol)
   Genes: 885380.3.4334_14.peg or 885380.3.4335_15.peg

3. Thiosulfate Sulfurtransferase, EC 2.8.1.1
   hydrogen cyanide + thiosulfate(2-) <=> proton + Sulfite + thiocyanate  (cytosol)
   Genes: SEEE1558_RS27745
   MetaNetX MNXR68599

4. Sulfate adenyltransferase, EC 2.7.7.4
   ATP + GTP + Water + sulfate => 5-adenylyl sulfate(2-) + GDP + hydrogenphosphate + Diphosphate  (cytosol)
   Genes: SEEE1558_RS44325 and SEEE1558_RS44330
   MetaNetX MNXR69878

5. AMP,sulfite:thioredoxin-disulfide oxidoreductase(adenosine-5-phosphosulfate-forming), EC 1.8.4.10
   Water + Phosphoadenosine phosphosulfate + Reduced thioredoxin => AMP + 2 proton + hydrogenphosphate + Sulfite + Oxidized thioredoxin  (cytosol)
   Genes: unknown gene and SEEE1558_RS44385
   MetaNetX MNXR81713

6. Thioredoxin reductase (EC 1.8.1.9)
   proton + Nicotinamide adenine dinucleotide phosphate - reduced + Oxidized thioredoxin <=> Nicotinamide adenine dinucleotide phosphate + Reduced thioredoxin  (cytosol)
   Genes: SEEE1558_RS24980
   MetaNetX MNXR84310

Genes: 885380.3.4333_12.peg, SEEE1558_RS44385, SEEE1558_RS44325, SEEE1558_RS44330, 885380.3.4334_14.peg, 885380.3.4335_15.peg, SEEE1558_RS27745, SEEE1558_RS24980

Subsystem: Sulfur metabolism